A KEGG organism pathway
Organism: Bordetella holmesii ATCC 51541 (Prokaryotes > Bacteria > Betaproteobacteria > Bordetella)
The steps and any description are KEGG's general ones. This genome's genes are matched to them by orthology.

[Reaction sequence 1 (genes listed for only part of it)]
1. Sulfate => Adenylyl sulfate. ATP + Sulfate <=> Diphosphate + Adenylyl sulfate (R00529, EC 2.7.7.4). Catalysed by sulfate adenylyltransferase subunit 1: cysN (D560_2509); sulfate adenylyltransferase subunit 2: cysD (D560_2508).
2. Adenylyl sulfate => 3'-Phosphoadenylyl sulfate. Reaction R00509. No gene is listed for this step.
3. 3'-Phosphoadenylyl sulfate => Sulfite. Thioredoxin + 3'-Phosphoadenylyl sulfate <=> Thioredoxin disulfide + Sulfite + Adenosine 3',5'-bisphosphate (R02021, EC 1.8.4.8). Catalysed by phosphoadenosine phosphosulfate reductase: D560_2507.
4. Sulfite => Hydrogen sulfide. Hydrogen sulfide + 3 NADP+ + 3 H2O <=> Sulfite + 3 NADPH + 3 H+ (R00858, EC 1.8.1.2). Catalysed by sulfite reductase (NADPH) flavoprotein alpha-component: D560_2900; sulfite reductase (NADPH) hemoprotein beta-component: D560_1066.

The pathway described above: Sulfur cycle - Bordetella holmesii ATCC 51541
KEGG pathway bho01320
Class: Pathway map
